A KEGG organism pathway
Organism: Streptomyces ambofaciens (Prokaryotes > Bacteria > Actinomycetota > Streptomyces) (part 1 of 2)
Genes are placed on KEGG's reference pathway by orthology. The organism may not use every step.

[Reaction sequence 1]
1) Cob(II)yrinate a,c diamide => Adenosyl cobyrinate a,c diamide. 2 ATP + 2 Cob(II)yrinate a,c diamide + [Reduced NADPH---hemoprotein reductase] <=> 2 Triphosphate + 2 Adenosyl cobyrinate a,c diamide + [Oxidized NADPH---hemoprotein reductase] (R12184, EC 2.5.1.17). Catalysed by cob(I)alamin adenosyltransferase: SAM23877_5127; cob(I)alamin adenosyltransferase: cobA (SAM23877_1923).
2) Adenosyl cobyrinate a,c diamide => Adenosyl cobyrinate hexaamide. Adenosyl cobyrinate a,c diamide + 4 L-Glutamine + 4 ATP + 4 H2O <=> Adenosyl cobyrinate hexaamide + 4 L-Glutamate + 4 Orthophosphate + 4 ADP (R05225, EC 6.3.5.10). Catalysed by adenosylcobyric acid synthase: cobQ (SAM23877_1920).
3) Adenosyl cobyrinate hexaamide => Adenosyl cobinamide. ATP + Adenosyl cobyrinate hexaamide + (R)-1-Aminopropan-2-ol <=> ADP + Orthophosphate + Adenosyl cobinamide (R07302, EC 6.3.1.10). Catalysed by adenosylcobinamide-phosphate synthase: cobD (SAM23877_1919).
4) Adenosyl cobinamide => Adenosyl cobinamide phosphate. Adenosyl cobinamide + ATP <=> Adenosyl cobinamide phosphate + ADP (R05221, EC 2.7.1.156). Catalysed by adenosylcobinamide kinase / adenosylcobinamide-phosphate guanylyltransferase: SAM23877_2268. Alternatively: Adenosyl cobinamide + GTP <=> Adenosyl cobinamide phosphate + GDP (R06558, EC 2.7.1.156). Catalysed by adenosylcobinamide kinase / adenosylcobinamide-phosphate guanylyltransferase: SAM23877_2268.
* Alternative to steps 3-4: Adenosyl cobyrinate hexaamide => Adenosyl cobinamide phosphate. Adenosyl cobyrinate hexaamide + D-1-Aminopropan-2-ol O-phosphate + ATP <=> Adenosyl cobinamide phosphate + ADP + Orthophosphate (R06529, EC 6.3.1.10). Catalysed by adenosylcobinamide-phosphate synthase: cobD.
5) Adenosyl cobinamide phosphate => Adenosine-GDP-cobinamide. Adenosyl cobinamide phosphate + GTP <=> Adenosine-GDP-cobinamide + Diphosphate (R05222, EC 2.7.7.62). Catalysed by adenosylcobinamide kinase / adenosylcobinamide-phosphate guanylyltransferase: SAM23877_2268.
6) New starting compound: Dimethylbenzimidazole => N1-(5-Phospho-alpha-D-ribosyl)-5,6-dimethylbenzimidazole. Nicotinate D-ribonucleotide + Dimethylbenzimidazole <=> Nicotinate + N1-(5-Phospho-alpha-D-ribosyl)-5,6-dimethylbenzimidazole + H+ (R04148, EC 2.4.2.21). Catalysed by nicotinate-nucleotide--dimethylbenzimidazole phosphoribosyltransferase: SAM23877_1609, cobT (SAM23877_2270).
7) N1-(5-Phospho-alpha-D-ribosyl)-5,6-dimethylbenzimidazole => alpha-Ribazole. N1-(5-Phospho-alpha-D-ribosyl)-5,6-dimethylbenzimidazole + H2O <=> alpha-Ribazole + Orthophosphate (R04594, EC 3.1.3.73). Catalysed by ribonuclease H / adenosylcobalamin/alpha-ribazole phosphatase: SAM23877_2374.
8) Adenosine-GDP-cobinamide + alpha-Ribazole => Cobamide coenzyme. Cobamide coenzyme + GMP <=> Adenosine-GDP-cobinamide + alpha-Ribazole (R05223, EC 2.7.8.26). Catalysed by adenosylcobinamide-GDP ribazoletransferase: cobS (SAM23877_2272).

[Reaction sequence 2]
1) L-Glutamyl-tRNA(Glu) => (S)-4-Amino-5-oxopentanoate. L-Glutamyl-tRNA(Glu) + NADPH + H+ <=> (S)-4-Amino-5-oxopentanoate + tRNA(Glu) + NADP+ (R04109, EC 1.2.1.70). Catalysed by glutamyl-tRNA reductase: hemA (SAM23877_4240).
2) (S)-4-Amino-5-oxopentanoate => 5-Aminolevulinate. 5-Aminolevulinate <=> (S)-4-Amino-5-oxopentanoate (R02272, EC 5.4.3.8). Catalysed by glutamate-1-semialdehyde 2,1-aminomutase: hemL (SAM23877_4287).
3) 5-Aminolevulinate => Porphobilinogen. 2 5-Aminolevulinate <=> Porphobilinogen + 2 H2O (R00036, EC 4.2.1.24). Catalysed by porphobilinogen synthase: hemB (SAM23877_4245).
4) Porphobilinogen => Hydroxymethylbilane. 4 Porphobilinogen + H2O <=> Hydroxymethylbilane + 4 Ammonia (R00084, EC 2.5.1.61). Catalysed by hydroxymethylbilane synthase: hemC (SAM23877_0864), hemC (SAM23877_4241).
5) Hydroxymethylbilane => Uroporphyrinogen III. Hydroxymethylbilane <=> Uroporphyrinogen III + H2O (R03165, EC 4.2.1.75). Catalysed by uroporphyrinogen-III synthase: SAM23877_2994; uroporphyrinogen III methyltransferase / synthase: SAM23877_4242.
6) Uroporphyrinogen III => Coproporphyrinogen III. Uroporphyrinogen III <=> Coproporphyrinogen III + 4 CO2 (R03197, EC 4.1.1.37). Catalysed by uroporphyrinogen decarboxylase: hemE (SAM23877_5749).
7) Coproporphyrinogen III => Coproporphyrin III. Coproporphyrinogen III + 3 Oxygen <=> Coproporphyrin III + 3 Hydrogen peroxide (R04178, EC 1.3.3.15). Catalysed by protoporphyrinogen/coproporphyrinogen III oxidase: SAM23877_5755.
8) Coproporphyrin III => Fe-coproporphyrin III. Fe-coproporphyrin III + 2 H+ <=> Coproporphyrin III + Fe2+ (R11329, EC 4.99.1.9). Catalysed by protoporphyrin/coproporphyrin ferrochelatase: hemH (SAM23877_5558).
9) Fe-coproporphyrin III => Heme. Fe-coproporphyrin III + 2 Hydrogen peroxide <=> Heme + 2 CO2 + 4 H2O (R11522, EC 1.3.98.5). Catalysed by hydrogen peroxide-dependent heme synthase: SAM23877_5756.

[Reaction sequence 3]
1) L-Aspartate => Iminoaspartate. L-Aspartate + Oxygen <=> Iminoaspartate + Hydrogen peroxide (R00481, EC 1.4.3.16). Catalysed by L-aspartate oxidase: nadB (SAM23877_4180). Alternatively: L-Aspartate + NAD+ <=> Iminoaspartate + NADH + H+ (R07410, EC 1.4.1.21). Catalysed by aspartate dehydrogenase: SAM23877_2857. Alternatively: L-Aspartate + NADP+ <=> Iminoaspartate + NADPH + H+ (R07407, EC 1.4.1.21). Catalysed by aspartate dehydrogenase: SAM23877_2857.
2) Iminoaspartate => Quinolinate. Quinolinate + 2 H2O + Orthophosphate <=> Iminoaspartate + Glycerone phosphate (R04292, EC 2.5.1.72). Catalysed by quinolinate synthase: nadA (SAM23877_2258).
3) Quinolinate => Nicotinate D-ribonucleotide. Nicotinate D-ribonucleotide + Diphosphate + CO2 <=> Quinolinate + 5-Phospho-alpha-D-ribose 1-diphosphate (R03348, EC 2.4.2.19). Catalysed by nicotinate-nucleotide pyrophosphorylase (carboxylating): nadC (SAM23877_4181).
4) Nicotinate D-ribonucleotide => Deamino-NAD+. ATP + Nicotinate D-ribonucleotide <=> Diphosphate + Deamino-NAD+ (R03005, EC 2.7.7.18). Catalysed by nicotinate-nucleotide adenylyltransferase: nadD (SAM23877_2629).
5) Deamino-NAD+ => NAD+. ATP + Deamino-NAD+ + Ammonia <=> AMP + Diphosphate + NAD+ (R00189, EC 6.3.1.5). Catalysed by NAD+ synthase: nadE (SAM23877_7024). Alternatively: ATP + Deamino-NAD+ + L-Glutamine + H2O <=> AMP + Diphosphate + NAD+ + L-Glutamate (R00257, EC 6.3.5.1). Catalysed by NAD+ synthase (glutamine-hydrolysing): nadE (SAM23877_2326).

[Reaction sequence 4]
1) L-Glutamyl-tRNA(Glu) => (S)-4-Amino-5-oxopentanoate. Reaction R04109 (hemA), as in step 1 of reaction sequence 2.
2) (S)-4-Amino-5-oxopentanoate => 5-Aminolevulinate. Reaction R02272 (hemL), as in step 2 of reaction sequence 2.
3) 5-Aminolevulinate => Porphobilinogen. Reaction R00036 (hemB), as in step 3 of reaction sequence 2.
4) Porphobilinogen => Hydroxymethylbilane. Reaction R00084 (hemC), as in step 4 of reaction sequence 2.
5) Hydroxymethylbilane => Uroporphyrinogen III. Reaction R03165 (SAM23877_2994, SAM23877_4242), as in step 5 of reaction sequence 2.
6) Uroporphyrinogen III => Precorrin 2. 2 S-Adenosyl-L-methionine + Uroporphyrinogen III <=> 2 S-Adenosyl-L-homocysteine + Precorrin 2 (R03194, EC 2.1.1.107). Catalysed by uroporphyrin-III C-methyltransferase / precorrin-2 dehydrogenase / sirohydrochlorin ferrochelatase: SAM23877_1607; uroporphyrinogen III methyltransferase / synthase: SAM23877_4242.
7) Precorrin 2 => Sirohydrochlorin. Precorrin 2 + NAD+ <=> Sirohydrochlorin + NADH + H+ (R03947, EC 1.3.1.76). Catalysed by uroporphyrin-III C-methyltransferase / precorrin-2 dehydrogenase / sirohydrochlorin ferrochelatase: SAM23877_1607.
8) Sirohydrochlorin => Siroheme. Siroheme + 2 H+ <=> Fe2+ + Sirohydrochlorin (R02864, EC 4.99.1.4). Catalysed by uroporphyrin-III C-methyltransferase / precorrin-2 dehydrogenase / sirohydrochlorin ferrochelatase: SAM23877_1607.

[Reaction sequence 5]
1) Chorismate => 3-[(1-Carboxyvinyl)oxy]benzoate. Chorismate <=> 3-[(1-Carboxyvinyl)oxy]benzoate + H2O (R10666, EC 4.2.1.151). Catalysed by chorismate dehydratase: mqnA (SAM23877_4325).
2) 3-[(1-Carboxyvinyl)oxy]benzoate => 6-Amino-6-deoxyfutalosine. S-Adenosyl-L-methionine + 3-[(1-Carboxyvinyl)oxy]benzoate + H2O <=> 6-Amino-6-deoxyfutalosine + L-Methionine + HCO3- (R10667, EC 2.5.1.120). Catalysed by aminodeoxyfutalosine synthase: mqnE (SAM23877_4308).
3) 6-Amino-6-deoxyfutalosine => Futalosine. 6-Amino-6-deoxyfutalosine + H2O <=> Futalosine + Ammonia (R10695, EC 3.5.4.40). Catalysed by aminodeoxyfutalosine deaminase: SAM23877_5389.
4) Futalosine => Dehypoxanthine futalosine. Futalosine + H2O <=> Dehypoxanthine futalosine + Hypoxanthine (R08587, EC 3.2.2.26). Catalysed by futalosine hydrolase: mqnB (SAM23877_3378).
5) Dehypoxanthine futalosine => Cyclic dehypoxanthine futalosine. Dehypoxanthine futalosine + S-Adenosyl-L-methionine <=> Cyclic dehypoxanthine futalosine + 5'-Deoxyadenosine + L-Methionine (R08588, EC 1.21.98.1). Catalysed by cyclic dehypoxanthinyl futalosine synthase: mqnC (SAM23877_4373).
6) Cyclic dehypoxanthine futalosine => 1,4-Dihydroxy-6-naphthoate. Cyclic dehypoxanthine futalosine <=> 1,4-Dihydroxy-6-naphthoate + Glycerone (R08589, EC 4.1.99.29). Catalysed by 5,8-dihydroxy-2-naphthoate synthase: mqnD (SAM23877_3379).

[Reaction sequence 6]
1) UMP <=> UDP. ATP + UMP <=> ADP + UDP (R00158, EC 2.7.4.22). Catalysed by uridylate kinase: pyrH (SAM23877_5366).
2) UDP <=> UTP. ATP + UDP <=> ADP + UTP (R00156, EC 2.7.4.6). Catalysed by nucleoside-diphosphate kinase: ndk (SAM23877_2659).
3) UTP => CTP. ATP + UTP + Ammonia <=> ADP + Orthophosphate + CTP (R00571, EC 6.3.4.2). Catalysed by CTP synthase: pyrG (SAM23877_1834). Alternatively: ATP + UTP + L-Glutamine + H2O <=> ADP + Orthophosphate + CTP + L-Glutamate (R00573, EC 6.3.4.2). Catalysed by CTP synthase: pyrG.
4) CTP <=> CDP. ATP + CDP <=> ADP + CTP (R00570, EC 2.7.4.6). Catalysed by nucleoside-diphosphate kinase: ndk.

[Reaction sequence 7]
1) Pantothenate => D-4'-Phosphopantothenate. ATP + Pantothenate <=> ADP + D-4'-Phosphopantothenate (R03018, EC 2.7.1.33). Catalysed by type I pantothenate kinase: coaA (SAM23877_4532); type III pantothenate kinase: coaX (SAM23877_4182).
2) D-4'-Phosphopantothenate => (R)-4'-Phosphopantothenoyl-L-cysteine. CTP + D-4'-Phosphopantothenate + L-Cysteine <=> CMP + Diphosphate + (R)-4'-Phosphopantothenoyl-L-cysteine (R04231, EC 6.3.2.5). Catalysed by phosphopantothenoylcysteine decarboxylase / phosphopantothenate---cysteine ligase: coaBC (SAM23877_1529).
3) (R)-4'-Phosphopantothenoyl-L-cysteine => Pantetheine 4'-phosphate. (R)-4'-Phosphopantothenoyl-L-cysteine <=> Pantetheine 4'-phosphate + CO2 (R03269, EC 4.1.1.36). Catalysed by phosphopantothenoylcysteine decarboxylase / phosphopantothenate---cysteine ligase: coaBC.
4) Pantetheine 4'-phosphate => Dephospho-CoA. ATP + Pantetheine 4'-phosphate <=> Diphosphate + Dephospho-CoA (R03035, EC 2.7.7.3). Catalysed by pantetheine-phosphate adenylyltransferase: coaD (SAM23877_5322).
5) Dephospho-CoA => CoA. ATP + Dephospho-CoA <=> ADP + CoA (R00130, EC 2.7.1.24). Catalysed by dephospho-CoA kinase: coaE (SAM23877_2079).

[Reaction sequence 8]
1) Pimeloyl-[acyl-carrier protein] => 8-Amino-7-oxononanoate. Pimeloyl-[acyl-carrier protein] + L-Alanine <=> 8-Amino-7-oxononanoate + Acyl-carrier protein + CO2 (R10124, EC 2.3.1.47). Catalysed by 8-amino-7-oxononanoate synthase: SAM23877_1332.
2) New starting compound: Pimeloyl-CoA => 8-Amino-7-oxononanoate. Pimeloyl-CoA + L-Alanine <=> 8-Amino-7-oxononanoate + CoA + CO2 (R03210, EC 2.3.1.47). Catalysed by 8-amino-7-oxononanoate synthase: SAM23877_1332.
3) 8-Amino-7-oxononanoate => 7,8-Diaminononanoate. S-Adenosyl-L-methionine + 8-Amino-7-oxononanoate <=> S-Adenosyl-4-methylthio-2-oxobutanoate + 7,8-Diaminononanoate (R03231, EC 2.6.1.62). Catalysed by adenosylmethionine---8-amino-7-oxononanoate aminotransferase: bioA (SAM23877_1334).
4) 7,8-Diaminononanoate => Dethiobiotin. ATP + 7,8-Diaminononanoate + CO2 <=> ADP + Orthophosphate + Dethiobiotin (R03182, EC 6.3.3.3). Catalysed by dethiobiotin synthetase: bioD (SAM23877_1335).
5) Dethiobiotin => Biotin. Dethiobiotin + Sulfur donor + 2 S-Adenosyl-L-methionine + 2 e- + 2 H+ <=> Biotin + 2 L-Methionine + 2 5'-Deoxyadenosine (R01078, EC 2.8.1.6). Catalysed by biotin synthase: bioB (SAM23877_1333).

[Reaction sequence 9]
1) IMP => N6-(1,2-Dicarboxyethyl)-AMP. GTP + IMP + L-Aspartate <=> GDP + Orthophosphate + N6-(1,2-Dicarboxyethyl)-AMP (R01135, EC 6.3.4.4). Catalysed by adenylosuccinate synthase: purA (SAM23877_3987).
2) N6-(1,2-Dicarboxyethyl)-AMP => AMP. N6-(1,2-Dicarboxyethyl)-AMP <=> Fumarate + AMP (R01083, EC 4.3.2.2). Catalysed by adenylosuccinate lyase: purB (SAM23877_0176), SAM23877_1341, purB (SAM23877_7497).
3) AMP => ADP. ATP + AMP <=> 2 ADP (R00127, EC 2.7.4.3). Catalysed by adenylate kinase: adk (SAM23877_4519).
4) ADP => ATP. ATP + NDP <=> ADP + Nucleoside triphosphate (R00331, EC 2.7.4.6). Catalysed by nucleoside-diphosphate kinase: ndk.

[Reaction sequence 10]
1) Octanoyl-[acp] => [Lipoyl-carrier protein E2]-N6-octanoyl-L-lysine. Octanoyl-[acp] + Lipoyl-carrier protein E2 <=> [Lipoyl-carrier protein E2]-N6-octanoyl-L-lysine + Acyl-carrier protein (R12427, EC 2.3.1.181). Catalysed by lipoyl(octanoyl) transferase: lipB (SAM23877_2288).
2) [Lipoyl-carrier protein E2]-N6-octanoyl-L-lysine => Enzyme N6-(dihydrolipoyl)lysine. [Lipoyl-carrier protein E2]-N6-octanoyl-L-lysine + [Fe-S] cluster scaffold protein carrying a [4Fe-4S]2+ cluster + 2 S-Adenosyl-L-methionine + 2 Reduced [2Fe-2S] ferredoxin + 8 H+ <=> Enzyme N6-(dihydrolipoyl)lysine + [Fe-S] cluster scaffold protein + 2 Hydrogen sulfide + 4 Fe2+ + 2 L-Methionine + 2 5'-Deoxyadenosine + 2 Oxidized [2Fe-2S] ferredoxin (R12423, EC 2.8.1.8). Catalysed by lipoyl synthase: lipA (SAM23877_2289).
3) From the substrate of step 1: Octanoyl-[acp] => [Glycine cleavage system H]-N6-octanoyl-L-lysine. Octanoyl-[acp] + Glycine cleavage system H <=> [Glycine cleavage system H]-N6-octanoyl-L-lysine + Acyl-carrier protein (R12428, EC 2.3.1.181). Catalysed by lipoyl(octanoyl) transferase: lipB.
4) [Glycine cleavage system H]-N6-octanoyl-L-lysine => Dihydrolipoylprotein. [Glycine cleavage system H]-N6-octanoyl-L-lysine + [Fe-S] cluster scaffold protein carrying a [4Fe-4S]2+ cluster + 2 S-Adenosyl-L-methionine + 2 Reduced [2Fe-2S] ferredoxin + 8 H+ <=> Dihydrolipoylprotein + [Fe-S] cluster scaffold protein + 2 Hydrogen sulfide + 4 Fe2+ + 2 L-Methionine + 2 5'-Deoxyadenosine + 2 Oxidized [2Fe-2S] ferredoxin (R12424, EC 2.8.1.8). Catalysed by lipoyl synthase: lipA.

[Reaction sequence 11 (genes listed for only part of it)]
1) Uroporphyrinogen III => Precorrin 2. Reaction R03194 (SAM23877_1607, SAM23877_4242), as in step 6 of reaction sequence 4.
2) Precorrin 2 => Sirohydrochlorin. Reaction R03947 (SAM23877_1607), as in step 7 of reaction sequence 4.
3) Sirohydrochlorin => Cobalt-sirohydrochlorin. Sirohydrochlorin + Cobalt ion <=> Cobalt-sirohydrochlorin + 2 H+ (R05807, EC 4.99.1.3). Catalysed by sirohydrochlorin cobaltochelatase: cbiX (SAM23877_1931).
4) Cobalt-sirohydrochlorin => Cobalt-factor III. Cobalt-sirohydrochlorin + S-Adenosyl-L-methionine <=> Cobalt-factor III + S-Adenosyl-L-homocysteine (R05808, EC 2.1.1.151). Catalysed by precorrin-2/cobalt-factor-2 C20-methyltransferase: SAM23877_1925.
5) Cobalt-factor III => Cobalt-precorrin 4. S-Adenosyl-L-methionine + Cobalt-factor III + Reduced acceptor <=> S-Adenosyl-L-homocysteine + Cobalt-precorrin 4 + Acceptor (R11580, EC 2.1.1.272). Catalysed by cobalt-precorrin 5A hydrolase / cobalt-factor III methyltransferase / precorrin-3B C17-methyltransferase: SAM23877_1929.
6) Cobalt-precorrin 4 => Cobalt-precorrin 5A. Cobalt-precorrin 4 + S-Adenosyl-L-methionine <=> Cobalt-precorrin 5A + S-Adenosyl-L-homocysteine (R05810, EC 2.1.1.271). Catalysed by precorrin-4/cobalt-precorrin-4 C11-methyltransferase: cbiF (SAM23877_1927).
7) Cobalt-precorrin 5A => Cobalt-precorrin 5B. Cobalt-precorrin 5A + H2O <=> Cobalt-precorrin 5B + Acetaldehyde (R07772, EC 3.7.1.12). Catalysed by cobalt-precorrin 5A hydrolase / cobalt-factor III methyltransferase / precorrin-3B C17-methyltransferase: SAM23877_1929.
8) Cobalt-precorrin 5B => Cobalt-precorrin 6. Reaction R07773. No gene is listed for this step.
9) Cobalt-precorrin 6 => Cobalt-dihydro-precorrin 6. Cobalt-precorrin 6 + NADH + H+ <=> Cobalt-dihydro-precorrin 6 + NAD+ (R05812, EC 1.3.1.106). Catalysed by precorrin-6A/cobalt-precorrin-6A reductase: cobK (SAM23877_6458).
10) Cobalt-dihydro-precorrin 6 => Cobalt-precorrin 7. Cobalt-dihydro-precorrin 6 + S-Adenosyl-L-methionine <=> Cobalt-precorrin 7 + S-Adenosyl-L-homocysteine + CO2 (R07774, EC 2.1.1.196). Catalysed by precorrin-6B C5,15-methyltransferase / cobalt-precorrin-6B C5,C15-methyltransferase: SAM23877_1610, SAM23877_1928.
11) Cobalt-precorrin 7 => Cobalt-precorrin 8. Cobalt-precorrin 7 + S-Adenosyl-L-methionine <=> Cobalt-precorrin 8 + S-Adenosyl-L-homocysteine (R07775, EC 2.1.1.289). Catalysed by precorrin-6B C5,15-methyltransferase / cobalt-precorrin-6B C5,C15-methyltransferase: SAM23877_1610, SAM23877_1928.
12) Cobalt-precorrin 8 <=> Cobyrinate (R05814, EC 5.4.99.60). Catalysed by precorrin-8X/cobalt-precorrin-8 methylmutase: cobH (SAM23877_1930).
13) Cobyrinate => Cob(II)yrinate a,c diamide. Cobyrinate + 2 L-Glutamine + 2 ATP + 2 H2O <=> Cob(II)yrinate a,c diamide + 2 L-Glutamate + 2 ADP + 2 Orthophosphate (R05815, EC 6.3.5.11). Catalysed by cobyrinic acid a,c-diamide synthase: cobB (SAM23877_1924).

[Reaction sequence 12 (genes listed for only part of it)]
1) Uroporphyrinogen III => Precorrin 2. Reaction R03194 (SAM23877_1607, SAM23877_4242), as in step 6 of reaction sequence 4.
2) Precorrin 2 => Precorrin 3A. S-Adenosyl-L-methionine + Precorrin 2 <=> S-Adenosyl-L-homocysteine + Precorrin 3A + H+ (R03948, EC 2.1.1.130). Catalysed by precorrin-2/cobalt-factor-2 C20-methyltransferase: SAM23877_1925.
3) Precorrin 3A => Precorrin 3B. Reaction R05217. No gene is listed for this step.
4) Precorrin 3B => Precorrin 4. S-Adenosyl-L-methionine + Precorrin 3B <=> S-Adenosyl-L-homocysteine + Precorrin 4 (R05180, EC 2.1.1.131). Catalysed by cobalt-precorrin 5A hydrolase / cobalt-factor III methyltransferase / precorrin-3B C17-methyltransferase: SAM23877_1929.
5) Precorrin 4 => Precorrin 5. S-Adenosyl-L-methionine + Precorrin 4 <=> S-Adenosyl-L-homocysteine + Precorrin 5 (R05181, EC 2.1.1.133). Catalysed by precorrin-4/cobalt-precorrin-4 C11-methyltransferase: cbiF.
6) Precorrin 5 => Precorrin 6X. Precorrin 6X + Acetate + S-Adenosyl-L-homocysteine <=> Precorrin 5 + S-Adenosyl-L-methionine + H2O (R05219, EC 2.1.1.152). Catalysed by precorrin-6A synthase: cobF (SAM23877_6460).
7) Precorrin 6X => Precorrin 6Y. Precorrin 6Y + NADP+ <=> Precorrin 6X + NADPH + H+ (R05150, EC 1.3.1.54). Catalysed by precorrin-6A/cobalt-precorrin-6A reductase: cobK.
8) Precorrin 6Y => Precorrin 8X. 2 S-Adenosyl-L-methionine + Precorrin 6Y <=> 2 S-Adenosyl-L-homocysteine + Precorrin 8X + CO2 (R05149, EC 2.1.1.132). Catalysed by precorrin-6B C5,15-methyltransferase / cobalt-precorrin-6B C5,C15-methyltransferase: SAM23877_1610, SAM23877_1928.
9) Precorrin 8X <=> Hydrogenobyrinate (R05177, EC 5.4.99.61). Catalysed by precorrin-8X/cobalt-precorrin-8 methylmutase: cobH.
10) Hydrogenobyrinate => Hydrogenobyrinate a,c diamide. Hydrogenobyrinate + 2 L-Glutamine + 2 ATP + 2 H2O <=> Hydrogenobyrinate a,c diamide + 2 Orthophosphate + 2 L-Glutamate + 2 ADP (R05224, EC 6.3.5.9). Catalysed by cobyrinic acid a,c-diamide synthase: cobB.
11) Hydrogenobyrinate a,c diamide => Cob(II)yrinate a,c diamide. Hydrogenobyrinate a,c diamide + Cobalt ion + ATP + H2O <=> Cob(II)yrinate a,c diamide + Orthophosphate + ADP + H+ (R05227, EC 6.6.1.2). Catalysed by cobaltochelatase CobN: cobN (SAM23877_1921).

[Reaction sequence 13 (genes listed for only part of it)]
1) L-Glutamate => L-Glutamyl-tRNA(Glu). tRNA(Glu) + L-Glutamate + ATP <=> L-Glutamyl-tRNA(Glu) + Diphosphate + AMP (R05578, EC 6.1.1.17). Catalysed by glutamyl-tRNA synthetase: gltX (SAM23877_5302).
2) L-Glutamyl-tRNA(Glu) => (S)-4-Amino-5-oxopentanoate. Reaction R04109 (hemA), as in step 1 of reaction sequence 2.
3) (S)-4-Amino-5-oxopentanoate => 5-Aminolevulinate. Reaction R02272 (hemL), as in step 2 of reaction sequence 2.
4) 5-Aminolevulinate => Porphobilinogen. Reaction R00036 (hemB), as in step 3 of reaction sequence 2.
5) Porphobilinogen => Hydroxymethylbilane. Reaction R00084 (hemC), as in step 4 of reaction sequence 2.
6) Hydroxymethylbilane => Uroporphyrinogen III. Reaction R03165 (SAM23877_2994, SAM23877_4242), as in step 5 of reaction sequence 2.
7) Uroporphyrinogen III => Coproporphyrinogen III. Reaction R03197 (hemE), as in step 6 of reaction sequence 2.
8) Coproporphyrinogen III => Protoporphyrinogen IX. Reaction R03220 or R06895. No gene is listed for this step.
9) Protoporphyrinogen IX => Protoporphyrin. Protoporphyrinogen IX + 3 Oxygen <=> Protoporphyrin + 3 Hydrogen peroxide (R03222, EC 1.3.3.4). Catalysed by protoporphyrinogen/coproporphyrinogen III oxidase: SAM23877_5755.
10) Protoporphyrin => Heme. Protoporphyrin + Fe2+ <=> Heme + 2 H+ (R00310, EC 4.98.1.1). Catalysed by protoporphyrin/coproporphyrin ferrochelatase: hemH.

[Reaction sequence 14]
1) L-Glutamine => Carbamoyl phosphate. 2 ATP + L-Glutamine + HCO3- + H2O <=> 2 ADP + Orthophosphate + L-Glutamate + Carbamoyl phosphate (R00575, EC 6.3.5.5). Catalysed by carbamoyl-phosphate synthase large subunit: carB (SAM23877_1535); carbamoyl-phosphate synthase small subunit: carA (SAM23877_1536).
2) Carbamoyl phosphate => N-Carbamoyl-L-aspartate. Carbamoyl phosphate + L-Aspartate <=> Orthophosphate + N-Carbamoyl-L-aspartate (R01397, EC 2.1.3.2). Catalysed by aspartate carbamoyltransferase catalytic subunit: pyrB (SAM23877_1539).

The pathway described above: Biosynthesis of cofactors - Streptomyces ambofaciens
KEGG pathway samb01240
Class: Pathway map
